AGORA2 Escherichia coli KTE179: Pyruvate metabolism
Organism: Escherichia coli KTE179
34 reactions and 85 genes.

1. S-(2-Hydroxyacyl)glutathione hydrolase (2HAGH)
   H2O + S-(2-Hydroxyacyl)glutathione ⇌ 2-Hydroxy carboxylate + Reduced glutathione  (cytosol)
   Genes: WP_001305312.1

2. Lactoylglutathione Lyase (LGTHL), EC 4.4.1.5
   Reduced glutathione + methylglyoxal → (R)-S-lactoylglutathionate(1-)  (cytosol)
   Genes: WKW_RS15980 or WP_001237802.1
   Rhea 19072; KEGG R02530; MetaNetX MNXR100355

3. Hydroxyacylglutathione Hydrolase (GLYOX), EC 3.1.2.6
   H2O + (R)-S-lactoylglutathionate(1-) → Reduced glutathione + H+ + D-lactate  (cytosol)
   Genes: (WP_001052741.1 or WKW_RS22945) or WP_001305312.1
   Rhea 25248; KEGG R01736; MetaNetX MNXR100353

4. D-Lactate dehydrogenase irreversible (D_LACD), EC 1.1.2.4, 1.1.2.5
   2 Ferricytochrome c + D-lactate → 2 Ferrocytochrome C + 2 H+ + Pyruvate  (cytosol)
   Genes: WKW_RS13195 or WP_000097372.1 or WKW_RS17075
   MetaNetX MNXR68632

5. 2-aceto-2-hydroxybutanoate synthase (ACHBS), EC 2.2.1.6
   2-Oxobutanoate + H+ + Pyruvate → (S)-2-Aceto-2-hydroxybutanoate + CO2  (cytosol)
   Genes: WP_000168473.1 or WP_000751617.1
   MetaNetX MNXR76182

6. D-Lactate Dehydrogenase (LDH_D), EC 1.1.1.28
   D-lactate + NAD+ ⇌ H+ + NADH + Pyruvate  (cytosol)
   Genes: (WP_000097372.1 or WKW_RS17075 or WKW_RS13195) or (WP_000097372.1 or WKW_RS17075 or WKW_RS13195)
   Rhea 16372; KEGG R00704; MetaNetX MNXR101037

7. pyruvate formate lyase (PFL), EC 2.3.1.54
   CoA + Pyruvate → Acetyl-CoA + Formate  (cytosol)
   Genes: (WKW_RS19895 or WKW_RS03435 or WKW_RS07690 or WKW_RS22115) or (WKW_RS03430 or WKW_RS19890 or WKW_RS22110 or WKW_RS19285)
   MetaNetX MNXR4175

8. acetaldehyde dehydrogenase (acetylating) (ACALD), EC 1.2.1.10
   Acetaldehyde + CoA + NAD+ ⇌ Acetyl-CoA + H+ + NADH  (cytosol)
   Genes: WKW_RS17750 or WKW_RS11485
   MetaNetX MNXR353

9. Acetyl-CoA:carbon-dioxide ligase (ADP-forming) (ACCOACL), EC 6.4.1.2
   Acetyl-CoA + Carboxybiotin-carboxyl-carrier protein → Holocarboxylase (biotin covalent bound to Lys residue of apoC) + Malonyl-CoA  (cytosol)
   Genes: WKW_RS12305 and WKW_RS23060
   MetaNetX MNXR48676

10. Pyruvate-flavodoxin oxidoreductase (EC 1.2.7.-) (POR4), EC 1.2.7.1
   Acetyl-CoA + CO2 + Reduced ferredoxin ⇌ CoA + Oxidized ferredoxin + H+ + Pyruvate  (cytosol)
   Genes: WKW_RS17090
   MetaNetX MNXR84837

11. pyruvate oxidase (POX), EC 1.2.2.2
   H2O + Pyruvate + Ubiquinone-8 → Acetate + CO2 + Ubiquinol-8  (cytosol)
   Genes: WKW_RS19450
   MetaNetX MNXR55841

12. acetate kinase (ACKr), EC 2.7.2.1
   Acetate + ATP ⇌ Acetyl phosphate + ADP  (cytosol)
   Genes: (WP_000095707.1 or WKW_RS12405 or WKW_RS22145 or WKW_RS07685) or (WKW_RS07685 or WP_001298325.1 or WKW_RS22145)
   MetaNetX MNXR390

13. acylphosphatase (2) (ACYP_2), EC 3.6.1.7
   Acetyl phosphate + H2O → Acetate + H+ + phosphate  (cytosol)
   Genes: WKW_RS18995
   MetaNetX MNXR461

14. Pyrophosphate:acetate phosphotransferase (PPIACPT)
   Acetate + Diphosphate → Acetyl phosphate + phosphate  (cytosol)
   Genes: WKW_RS04085 or WP_000855406.1 or WP_000037984.1 or WP_000428627.1 or WP_000240546.1 or WKW_RS22380 or WKW_RS21290 or WP_000661612.1 or WKW_RS01780
   MetaNetX MNXR8294

15. phosphotransacetylase (PTAr), EC 2.3.1.8
   Acetyl-CoA + phosphate ⇌ Acetyl phosphate + CoA  (cytosol)
   Genes: WP_000086709.1 or WKW_RS12400 or WP_000584522.1
   MetaNetX MNXR4502

16. pyruvate oxidase (PYROX), EC 1.2.3.3
   H+ + O2 + phosphate + Pyruvate → Acetyl phosphate + CO2 + Hydrogen peroxide  (cytosol)
   Genes: WP_000815373.1
   MetaNetX MNXR4372

17. Formate-hydrogen lyase (FHL), EC 1.2.1.2, 1.12.1.2
   Formate + H+ → CO2 + Hydrogen  (cytosol)
   MetaNetX MNXR68996

18. D-lactate dehydrogenase (LDH_D2), EC 1.1.2.4
   D-lactate + Ubiquinone-8 → Pyruvate + Ubiquinol-8  (cytosol)
   Genes: WKW_RS13195 or WP_000097372.1 or WKW_RS17075
   MetaNetX MNXR69308

19. L-Citramalyl-CoA hydro-lyase (3SCITMCOAHL)
   (3S)-citramalyl-CoA(5-) ⇌ H2O + itaconyl-CoA(5-)  (cytosol)
   Genes: WKW_RS04765

20. aldehyde dehydrogenase (aminoacetaldehyde, nad[c]) (AACGLYDH), EC 1.2.1.3
   Aminoacetaldehyde + H2O + NAD+ ⇌ Glycine + 2 H+ + NADH  (cytosol)
   Genes: WP_001075686.1 or WP_000997839.1 or WP_001350830.1 or WP_000153502.1 or WP_000115979.1
   MetaNetX MNXR27865

21. (R)-Acetoin racemase (ACTNR)
   (R)-Acetoin ⇌ (S)-Acetoin  (cytosol)
   Genes: WKW_RS06435 or WP_000816280.1

22. (S)-alpha-hydroxyglutarate dehydrogenase (AHGDH)
   NAD+ + (S)-2-Hydroxyglutarate ⇌ 2-Oxoglutarate + H+ + NADH  (cytosol)
   Genes: WP_001332164.1 or WP_001331592.1

23. 2-Oxogluterate synthase (AKGS), EC 1.2.4.2, 1.8.1.4, 2.3.1.61
   CO2 + NADH + Succinyl-CoA → 2-Oxoglutarate + CoA + NAD+  (cytosol)
   Genes: (WKW_RS20375 or WKW_RS02875) or WKW_RS02865 or (WKW_RS20370 or WKW_RS02870)
   MetaNetX MNXR595

24. alcohol dehydrogenase (glycerol) (ALCD19), EC 1.1.1.1
   D-Glyceraldehyde + H+ + NADH ⇌ Glycerol + NAD+  (cytosol)
   Genes: WKW_RS01715 or WP_001468551.1 or WP_000645197.1 or WKW_RS22345 or WKW_RS05270 or WP_000234743.1 or WKW_RS17750 or WP_001058819.1 or WKW_RS03815 or WP_000135343.1 or WKW_RS20555 or WKW_RS16635
   MetaNetX MNXR68334

25. Dihydroxyacetone phosphotransferase (DHAPT), EC 2.7.1.121
   glycerone + Phosphoenolpyruvate → Dihydroxyacetone phosphate + Pyruvate  (cytosol)
   Genes: WKW_RS17950 or WKW_RS17950 or WKW_RS17950 or WKW_RS17945 or WKW_RS17950 or WKW_RS17940
   MetaNetX MNXR1539

26. Methylglyoxal Synthase (MGSA), EC 4.2.3.3
   Dihydroxyacetone phosphate → methylglyoxal + phosphate  (cytosol)
   Genes: WKW_RS19020 or WP_001295939.1
   Rhea 17940; KEGG R01016; MetaNetX MNXR101551

27. Lactaldehyde Dehydrogenase (LCADi), EC 1.2.1.22
   H2O + (S)-lactaldehyde + NAD+ → 2 H+ + L-lactate + NADH  (cytosol)
   Genes: WKW_RS05280 or WKW_RS22175 or WKW_RS16905
   Rhea 14280; KEGG R01446; MetaNetX MNXR101018

28. S lactate acetaldehyde lyase formate forming (LACL)
   L-lactate → Acetaldehyde + Formate  (cytosol)
   Genes: WKW_RS00900

29. L-Lactate dehydrogenase, irreversible (L_LACD)
   2 Ferricytochrome c + L-lactate → 2 Ferrocytochrome C + 2 H+ + Pyruvate  (cytosol)
   Genes: WKW_RS05200

30. L-Lactate dehydrogenase (ubiquinone) (L_LACD2), EC 1.1.2.3
   L-lactate + Ubiquinone-8 → Pyruvate + Ubiquinol-8  (cytosol)
   Genes: WKW_RS05200
   MetaNetX MNXR55668

31. L-Lactate dehydrogenase (menaquinone) (L_LACD3), EC 1.1.2.3
   L-lactate + Menaquinone 8 → Menaquinol 8 + Pyruvate  (cytosol)
   Genes: WKW_RS05200
   MetaNetX MNXR69304

32. Lactaldehyde reductase (glycolaldehyde) (LCAR2)
   glycolaldehyde + H+ + NADH ⇌ 1,2-Ethanediol + NAD+  (cytosol)
   Genes: WP_001363011.1 or WKW_RS09525
   MetaNetX MNXR14888

33. Malic Enzyme (NADP) (ME2), EC 1.1.1.40
   L-malate + NADP+ → CO2 + NADPH + Pyruvate  (cytosol)
   Genes: WKW_RS11445 or WP_000342651.1
   Rhea 18256; KEGG R00216; MetaNetX MNXR101443

34. phosphoenolpyruvate carboxylase (PPC), EC 4.1.1.31
   CO2 + H2O + Phosphoenolpyruvate → H+ + Oxaloacetate + phosphate  (cytosol)
   Genes: WKW_RS03410 or WP_001005584.1